Path2Models BMID000000141111: Propanoate metabolism
Organism: Zunongwangia profunda (strain DSM 18752 / CCTCC AB 206139 / SM-A87)
13 reactions and 17 genes.
The model assigns no subsystems; reactions are grouped by the KEGG pathway of their KEGG reaction, so a group may be only a fragment of its pathway. Arrows are two-way because the pipeline did not curate directions.

1. Acetyl-CoA:acetyl-CoA C-acetyltransferase, EC 2.3.1.16, 2.3.1.9
   CoA + acetoacetyl-CoA(4-) <=> 2 acetyl-CoA(4-)  (intracellular)
   Genes: ZPR_RS12320 [ZPR_2596]

2. Acetyl-CoA:carbon-dioxide ligase (ADP-forming), EC 6.4.1.2
   H(+) + malonyl-CoA(5-) + ADP + phosphate <=> acetyl-CoA(4-) + ATP + bicarbonate  (intracellular)
   Genes: ZPR_RS04315 [ZPR_0896] or accD [ZPR_0931] or accC [ZPR_4620] or accB [ZPR_4621]

3. Propanoyl-CoA:carbon-dioxide ligase (ADP-forming), EC 6.4.1.3
   H(+) + (S)-methylmalonyl-CoA(5-) + ADP + phosphate <=> ATP + bicarbonate + propionyl-CoA(4-)  (intracellular)
   Genes: accC [ZPR_1998] or ZPR_RS09485 [ZPR_1999]

4. propanoyl-CoA:phosphate propanoyltransferase, EC 2.3.1.8, 2.3.1.n10
   CoA + propanoyl phosphate <=> propionyl-CoA(4-) + phosphate  (intracellular)
   Genes: pta [ZPR_2538]

5. Propionyladenylate:CoA propionyltransferase, EC 6.2.1.1, 6.2.1.17
   H(+) + AMP + propionyl-CoA(4-) <=> CoA + propanoyl-AMP(1-)  (intracellular)
   Genes: acs [ZPR_1838]

6. ATP:propanoate adenylyltransferase, EC 2.8.3.1, 6.2.1.1, 6.2.1.17
   H(+) + ATP + propionate <=> diphosphate(3-) + propanoyl-AMP(1-)  (intracellular)
   Genes: acs [ZPR_1838]

7. glycerone-phosphate phosphate-lyase (methylglyoxal-forming), EC 4.2.3.3
   methylglyoxal + phosphate <=> glycerone phosphate  (intracellular)
   Genes: ZPR_RS13045 [ZPR_2750]

8. ATP:propanoate phosphotransferase, EC 2.7.2.1, 2.7.2.15
   ATP + propionate <=> propanoyl phosphate + ADP  (intracellular)
   Genes: ZPR_RS12040 [ZPR_2537]

9. 1-aminocyclopropane-1-carboxylate aminohydrolase (isomerizing), EC 3.5.99.7
   NH4(+) + 2-oxobutanoate <=> 1-aminocyclopropanecarboxylic acid zwitterion + H2O  (intracellular)
   Genes: ZPR_RS03825 [ZPR_0795]

10. Succinate:CoA ligase (ADP-forming), EC 6.2.1.4, 6.2.1.5
   ADP + phosphate + succinyl-CoA(5-) <=> CoA + succinate(2-) + ATP  (intracellular)
   Genes: sucC [ZPR_1645] or sucD [ZPR_2376]

11. Succinate:CoA ligase (GDP-forming), EC 6.2.1.4
   H(+) + CoA + succinate(2-) + GTP <=> GDP(2-) + phosphate + succinyl-CoA(5-)  (intracellular)
   Genes: sucC [ZPR_1645] or sucD [ZPR_2376]

12. (R)-Methylmalonyl-CoA CoA-carbonylmutase, EC 5.4.99.2
   succinyl-CoA(5-) <=> (R)-methylmalonyl-CoA(5-)  (intracellular)
   Genes: scpA [ZPR_1469] or ZPR_RS07010 [ZPR_1470] or ZPR_RS14910 [ZPR_3143]

13. Methylmalonyl-CoA epimerase, EC 5.1.99.1
   (R)-methylmalonyl-CoA(5-) <=> (S)-methylmalonyl-CoA(5-)  (intracellular)
   Genes: mce [ZPR_4689]